Reactions with no subsystem in Staphylococcus aureus subsp. aureus NCTC 8325 (part 3 of 4)
Subsystem of Staphylococcus_aureus_subsp._aureus_NCTC_8325_SEED_model (yw595/SEED), a genome-scale metabolic model of Staphylococcus aureus subsp. aureus NCTC 8325. It holds 645 reactions and 350 genes.

323. 11-methyl-trans-dodec-2-enoyl-ACP:NAD+ oxidoreductase (A-specific) (rxn05442), EC 1.3.1.0
   NADH + H+ + 11-methyl-trans-dodec-2-enoyl-ACP → NAD + 11-methyl-dodecanoyl-ACP  (cytosol)
   Genes: peg.909

324. 11-methyl-dodecanoyl-ACP:malonyl-[acyl-carrier-protein] C-acyltransferase (decarboxylating) (rxn05400), EC 2.3.1.0
   H+ + Malonyl-acyl-carrierprotein- + 11-methyl-dodecanoyl-ACP → CO2 + ACP + 13-methyl-3-oxo-tetra-decanoyl-ACP  (cytosol)
   Genes: peg.886 and peg.887

325. 13-methyl-3-oxo-tetra-decanoyl-ACP:NADP+ oxidoreductase (rxn05401), EC 1.1.1.0
   NADPH + H+ + 13-methyl-3-oxo-tetra-decanoyl-ACP ⇌ NADP + 13-methyl-3-hydroxy-tetra-decanoyl-ACP  (cytosol)
   Genes: peg.1164

326. 13-methyl-3-hydroxy-tetra-decanoyl-ACP hydro-lyase (rxn05402), EC 4.2.1.0
   13-methyl-3-hydroxy-tetra-decanoyl-ACP ⇌ H2O + 13-methyl-trans-tetra-dec-2-enoyl-ACP  (cytosol)
   Genes: peg.2207

327. 13-methyl-trans-tetra-dec-2-enoyl-ACP:NAD+ oxidoreductase (A-specific) (rxn05443), EC 1.3.1.0
   NADH + H+ + 13-methyl-trans-tetra-dec-2-enoyl-ACP → NAD + 13-methyl-tetra-decanoyl-ACP  (cytosol)
   Genes: peg.909

328. 13-methyl-tetra-decanoyl-ACP:malonyl-[acyl-carrier-protein] C-acyltransferase (decarboxylating) (rxn05404), EC 2.3.1.0
   H+ + Malonyl-acyl-carrierprotein- + 13-methyl-tetra-decanoyl-ACP → CO2 + ACP + 15-methyl-3-oxo-hexa-decanoyl-ACP  (cytosol)
   Genes: peg.886 and peg.887

329. 15-methyl-3-oxo-hexa-decanoyl-ACP:NADP+ oxidoreductase (rxn05405), EC 1.1.1.0
   NADPH + H+ + 15-methyl-3-oxo-hexa-decanoyl-ACP ⇌ NADP + 15-methyl-3-hydroxy-hexa-decanoyl-ACP  (cytosol)
   Genes: peg.1164

330. 15-methyl-3-hydroxy-hexa-decanoyl-ACP hydro-lyase (rxn05406), EC 4.2.1.0
   15-methyl-3-hydroxy-hexa-decanoyl-ACP ⇌ H2O + 15-methyl-trans-hexa-dec-2-enoyl-ACP  (cytosol)
   Genes: peg.2207

331. 15-methyl-trans-hexa-dec-2-enoyl-ACP:NAD+ oxidoreductase (A-specific) (rxn05444), EC 1.3.1.0
   NADH + H+ + 15-methyl-trans-hexa-dec-2-enoyl-ACP → NAD + 15-methyl-hexa-decanoyl-ACP  (cytosol)
   Genes: peg.909

332. 4-methyl-3-oxo-pentanoyl-ACP:NADP+ oxidoreductase (rxn05410), EC 1.1.1.0
   NADPH + H+ + 4-methyl-3-oxo-pentanoyl-ACP ⇌ NADP + 4-methyl-3-hydroxy-pentanoyl-ACP  (cytosol)
   Genes: peg.1164

333. 4-methyl-3-hydroxy-pentanoyl-ACP hydro-lyase (rxn05411), EC 4.2.1.0
   4-methyl-3-hydroxy-pentanoyl-ACP ⇌ H2O + 4-methyl-trans-pent-2-enoyl-ACP  (cytosol)
   Genes: peg.2207

334. 4-methyl-trans-pent-2-enoyl-ACP:NAD+ oxidoreductase (A-specific) (rxn05445), EC 1.3.1.0
   NADH + H+ + 4-methyl-trans-pent-2-enoyl-ACP → NAD + 4-methyl-pentanoyl-ACP  (cytosol)
   Genes: peg.909

335. 4-methyl-pentanoyl-ACP:malonyl-[acyl-carrier-protein] C-acyltransferase (decarboxylating) (rxn05413), EC 2.3.1.0
   H+ + Malonyl-acyl-carrierprotein- + 4-methyl-pentanoyl-ACP → CO2 + ACP + 6-methyl-3-oxo-heptanoyl-ACP  (cytosol)
   Genes: peg.886 and peg.887

336. 6-methyl-3-oxo-heptanoyl-ACP:NADP+ oxidoreductase (rxn05414), EC 1.1.1.0
   NADPH + H+ + 6-methyl-3-oxo-heptanoyl-ACP ⇌ NADP + 6-methyl-3-hydroxy-heptanoyl-ACP  (cytosol)
   Genes: peg.1164

337. 6-methyl-3-hydroxy-heptanoyl-ACP hydro-lyase (rxn05415), EC 4.2.1.0
   6-methyl-3-hydroxy-heptanoyl-ACP ⇌ H2O + 6-methyl-trans-hept-2-enoyl-ACP  (cytosol)
   Genes: peg.2207

338. 6-methyl-trans-hept-2-enoyl-ACP:NAD+ oxidoreductase (A-specific) (rxn05446), EC 1.3.1.0
   NADH + H+ + 6-methyl-trans-hept-2-enoyl-ACP → NAD + 6-methyl-heptanoyl-ACP  (cytosol)
   Genes: peg.909

339. 6-methyl-heptanoyl-ACP:malonyl-[acyl-carrier-protein] C-acyltransferase (decarboxylating) (rxn05417), EC 2.3.1.0
   H+ + Malonyl-acyl-carrierprotein- + 6-methyl-heptanoyl-ACP → CO2 + ACP + 8-methyl-3-oxo-nonanoyl-ACP  (cytosol)
   Genes: peg.886 and peg.887

340. 8-methyl-3-oxo-nonanoyl-ACP:NADP+ oxidoreductase (rxn05418), EC 1.1.1.0
   NADPH + H+ + 8-methyl-3-oxo-nonanoyl-ACP ⇌ NADP + 8-methyl-3-hydroxy-nonanoyl-ACP  (cytosol)
   Genes: peg.1164

341. 8-methyl-3-hydroxy-nonanoyl-ACP hydro-lyase (rxn05419), EC 4.2.1.0
   8-methyl-3-hydroxy-nonanoyl-ACP ⇌ H2O + 8-methyl-trans-non-2-enoyl-ACP  (cytosol)
   Genes: peg.2207

342. 8-methyl-trans-non-2-enoyl-ACP:NAD+ oxidoreductase (A-specific) (rxn05447), EC 1.3.1.0
   NADH + H+ + 8-methyl-trans-non-2-enoyl-ACP → NAD + 8-methyl-nonanoyl-ACP  (cytosol)
   Genes: peg.909

343. 8-methyl-nonanoyl-ACP:malonyl-[acyl-carrier-protein] C-acyltransferase (decarboxylating) (rxn05421), EC 2.3.1.0
   H+ + Malonyl-acyl-carrierprotein- + 8-methyl-nonanoyl-ACP → CO2 + ACP + 10-methyl-3-oxo-undecanoyl-ACP  (cytosol)
   Genes: peg.886 and peg.887

344. 10-methyl-3-oxo-undecanoyl-ACP:NADP+ oxidoreductase (rxn05422), EC 1.1.1.0
   NADPH + H+ + 10-methyl-3-oxo-undecanoyl-ACP ⇌ NADP + 10-methyl-3-hydroxy-undecanoyl-ACP  (cytosol)
   Genes: peg.1164

345. 10-methyl-3-hydroxy-undecanoyl-ACP hydro-lyase (rxn05423), EC 4.2.1.0
   10-methyl-3-hydroxy-undecanoyl-ACP ⇌ H2O + 10-methyl-trans-undec-2-enoyl-ACP  (cytosol)
   Genes: peg.2207

346. 10-methyl-trans-undec-2-enoyl-ACP:NAD+ oxidoreductase (A-specific) (rxn05448), EC 1.3.1.0
   NADH + H+ + 10-methyl-trans-undec-2-enoyl-ACP → NAD + 10-methyl-undecanoyl-ACP  (cytosol)
   Genes: peg.909

347. 10-methyl-undecanoyl-ACP:malonyl-[acyl-carrier-protein] C-acyltransferase (decarboxylating) (rxn05425), EC 2.3.1.0
   H+ + Malonyl-acyl-carrierprotein- + 10-methyl-undecanoyl-ACP → CO2 + ACP + 12-methyl-3-oxo-tridecanoyl-ACP  (cytosol)
   Genes: peg.886 and peg.887

348. 12-methyl-3-oxo-tridecanoyl-ACP:NADP+ oxidoreductase (rxn05426), EC 1.1.1.0
   NADPH + H+ + 12-methyl-3-oxo-tridecanoyl-ACP ⇌ NADP + 12-methyl-3-hydroxy-tridecanoyl-ACP  (cytosol)
   Genes: peg.1164

349. 12-methyl-3-hydroxy-tridecanoyl-ACP hydro-lyase (rxn05427), EC 4.2.1.0
   12-methyl-3-hydroxy-tridecanoyl-ACP ⇌ H2O + 12-methyl-trans-tridec-2-enoyl-ACP  (cytosol)
   Genes: peg.2207

350. 12-methyl-trans-tridec-2-enoyl-ACP:NAD+ oxidoreductase (A-specific) (rxn05449), EC 1.3.1.0
   NADH + H+ + 12-methyl-trans-tridec-2-enoyl-ACP → NAD + 12-methyl-tridecanoyl-ACP  (cytosol)
   Genes: peg.909

351. 12-methyl-tridecanoyl-ACP:malonyl-[acyl-carrier-protein] C-acyltransferase (decarboxylating) (rxn05429), EC 2.3.1.0
   H+ + Malonyl-acyl-carrierprotein- + 12-methyl-tridecanoyl-ACP → CO2 + ACP + 14-methyl-3-oxo-pentadecanoyl-ACP  (cytosol)
   Genes: peg.886 and peg.887

352. 14-methyl-3-oxo-pentadecanoyl-ACP:NADP+ oxidoreductase (rxn05430), EC 1.1.1.0
   NADPH + H+ + 14-methyl-3-oxo-pentadecanoyl-ACP ⇌ NADP + 14-methyl-3-hydroxy-pentadecanoyl-ACP  (cytosol)
   Genes: peg.1164

353. 14-methyl-3-hydroxy-pentadecanoyl-ACP hydro-lyase (rxn05431), EC 4.2.1.0
   14-methyl-3-hydroxy-pentadecanoyl-ACP ⇌ H2O + 14-methyl-trans-pentadec-2-enoyl-ACP  (cytosol)
   Genes: peg.2207

354. 14-methyl-trans-pentadec-2-enoyl-ACP:NAD+ oxidoreductase (A-specific) (rxn05450), EC 1.3.1.0
   NADH + H+ + 14-methyl-trans-pentadec-2-enoyl-ACP → NAD + 14-methyl-pentadecanoyl-ACP  (cytosol)
   Genes: peg.909

355. Indole-3-acetamide amidohydrolase (rxn02222), EC 3.5.1.4
   H2O + Indole-3-acetamide → NH3 + Indoleacetate  (cytosol)
   Genes: peg.2133

356. D-Glucose-ABC transport (rxn05147), EC 7.5.2.-
   H2O [cytosol] + ATP [cytosol] + D-Glucose [extracellular] → ADP [cytosol] + Phosphate [cytosol] + D-Glucose [cytosol] + H+ [cytosol]
   Genes: peg.186

357. 6-Phospho-beta-D-glucosyl-(1,4)-D-gluxose glucohydrolase (rxn00608), EC 3.2.1.86
   H2O + cellobiose 6-phoshate ⇌ D-Glucose + D-glucose-6-phosphate  (cytosol)
   Genes: peg.245

358. Glucose-6-phosphate transport via phosphate antiport (rxn05563)
   2 Phosphate [cytosol] + D-glucose-6-phosphate [extracellular] ⇌ 2 Phosphate [extracellular] + D-glucose-6-phosphate [cytosol]
   Genes: peg.193

359. Glucose-phosphotransferase (PTS) system (rxn05226)
   D-Glucose [extracellular] + Phosphoenolpyruvate [cytosol] ⇌ Pyruvate [cytosol] + D-glucose-6-phosphate [cytosol]
   Genes: (peg.1347 and peg.986 and peg.987) or (peg.219 and peg.986 and peg.987) or (peg.2697 and peg.986 and peg.987) or (peg.167)

360. Galactitol transport via PEP:Pyr PTS (rxn05567)
   Phosphoenolpyruvate [cytosol] + Dulcose [extracellular] ⇌ Pyruvate [cytosol] + Galactitol 1-phosphate [cytosol]
   Genes: peg.223 and peg.224 and peg.225 and peg.986 and peg.987

361. Lactose transport via PEP:Pyr PTS (rxn10865)
   Phosphoenolpyruvate [cytosol] + LACT [extracellular] ⇌ Pyruvate [cytosol] + Lactose-6-phosphate [cytosol]
   Genes: peg.2309 and peg.2310

362. pyruvate oxidase (rxn09167), EC 1.2.2.2, 1.2.5.1
   H2O + Pyruvate + Ubiquinone-8 → CO2 + Acetate + Ubiquinol-8  (cytosol)
   Genes: peg.2698

363. D-fructose transport via PEP:Pyr PTS (rxn05560)
   Phosphoenolpyruvate [cytosol] + D-Fructose [extracellular] ⇌ Pyruvate [cytosol] + D-fructose-1-phosphate [cytosol]
   Genes: peg.681 and peg.986 and peg.987

364. N-Acetyl-D-glucosamine transport via PEP:Pyr PTS (rxn05485)
   Phosphoenolpyruvate [cytosol] + N-Acetyl-D-glucosamine [extracellular] ⇌ Pyruvate [cytosol] + N-Acetyl-D-glucosamine 6-phosphate [cytosol]
   Genes: (peg.1671 and peg.986 and peg.987) or (peg.244 and peg.986 and peg.987)

365. trehalose transport via PEP:Pyr PTS (rxn02005), EC 2.7.1.69
   Phosphoenolpyruvate [cytosol] + TRHL [extracellular] ⇌ Pyruvate [cytosol] + Trehalose 6-phosphate [cytosol]
   Genes: peg.436 and peg.986 and peg.987

366. D-mannose transport via PEP:Pyr PTS (rxn05610)
   Phosphoenolpyruvate [cytosol] + D-Mannose [extracellular] ⇌ Pyruvate [cytosol] + D-mannose-6-phosphate [cytosol]
   Genes: peg.2818 and peg.986 and peg.987

367. sucrose transport via PEP:Pyr PTS (rxn05655)
   Phosphoenolpyruvate [cytosol] + Sucrose [extracellular] ⇌ Pyruvate [cytosol] + 6-Phosphosucrose [cytosol]
   Genes: peg.2515 and peg.2516 and peg.986 and peg.987

368. mannitol transport via PEP:Pyr PTS (rxn05617)
   Phosphoenolpyruvate [cytosol] + D-Mannitol [extracellular] ⇌ Pyruvate [cytosol] + D-mannitol-1-phosphate [cytosol]
   Genes: peg.2268 and peg.2270 and peg.986 and peg.987

369. maltose transport via PEP:Pyr PTS (rxn05607)
   Phosphoenolpyruvate [cytosol] + Maltose [extracellular] ⇌ Pyruvate [cytosol] + maltose-6-phosphate [cytosol]
   Genes: peg.219 and peg.986 and peg.987

370. Fructose transport via PEP:Pyr PTS (f6p generating) (rxn10175)
   Phosphoenolpyruvate [cytosol] + D-Fructose [extracellular] ⇌ Pyruvate [cytosol] + D-fructose-6-phosphate [cytosol]
   Genes: peg.986 and peg.987

371. D-glucosamine transport via PEP:Pyr PTS (rxn05569)
   Phosphoenolpyruvate [cytosol] + GLUM [extracellular] ⇌ Pyruvate [cytosol] + D-Glucosamine phosphate [cytosol]
   Genes: peg.986 and peg.987

372. N-acetyl-D-mannosamine transport via PTS (rxn10183)
   Phosphoenolpyruvate [cytosol] + N-Acetyl-D-mannosamine [extracellular] ⇌ Pyruvate [cytosol] + N-Acetylmannosamine 6-phosphate [cytosol]
   Genes: peg.986 and peg.987

373. D-sorbitol transport via PEP:Pyr PTS (rxn10184)
   Phosphoenolpyruvate [cytosol] + Sorbitol [extracellular] ⇌ Pyruvate [cytosol] + Sorbitol 6-phosphate [cytosol]
   Genes: peg.986 and peg.987

374. rxn03644, EC 5.-.-.-
   D-arabino-6-Phospho-hex-3-ulose ⇌ D-fructose-6-phosphate  (cytosol)
   Genes: peg.540

375. Mannose-6-phosphate transport via phosphate antiport (rxn10187)
   2 Phosphate [cytosol] + D-mannose-6-phosphate [extracellular] ⇌ 2 Phosphate [extracellular] + D-mannose-6-phosphate [cytosol]
   Genes: peg.193

376. alpha-D-Glucose 6-phosphate ketol-isomerase (rxn01977), EC 5.1.3.15
   D-glucose-6-phosphate ⇌ beta-D-Glucose 6-phosphate  (cytosol)
   Genes: peg.867

377. Salicin 6-phosphate glucohydrolase (rxn09992), EC 3.2.1.86
   H2O + Salicin-6P ⇌ D-glucose-6-phosphate + Saligenin  (cytosol)
   Genes: peg.245

378. Arbutin 6-phosphate glucohydrolase (rxn08025), EC 3.2.1.86
   H2O + Arbutin-6P ⇌ D-glucose-6-phosphate + Quinol  (cytosol)
   Genes: peg.245

379. alpha-D-Glucose 1-phosphate 1,6-phosphomutase (rxn00704), EC 5.4.2.5
   Glucose-1-phosphate ⇌ D-glucose-6-phosphate  (cytosol)
   Genes: GAPFILLING

380. FACOAL170(ISO) (rxn05252), EC 6.2.1.3
   ATP + CoA + H+ + fa11 → PPi + AMP + fa11coa  (cytosol)
   Genes: (peg.208) or (peg.543)

381. L-Arabinose-ABC transport (rxn05173)
   H2O [cytosol] + ATP [cytosol] + L-Arabinose [extracellular] → ADP [cytosol] + Phosphate [cytosol] + H+ [cytosol] + L-Arabinose [cytosol]
   Genes: peg.186

382. L-Arabitol:NADP+ 1-oxidoreductase (rxn01291), EC 1.1.1.21
   NADP + L-Lyxitol ⇌ NADPH + H+ + L-Arabinose  (cytosol)
   Genes: (peg.1800) or (peg.685)

383. Dipeptide transport via ABC system (met-ala) (rxn05536), EC 3.A.1.5.-
   H2O [cytosol] + ATP [cytosol] + met-L-ala-L [extracellular] → ADP [cytosol] + Phosphate [cytosol] + H+ [cytosol] + met-L-ala-L [cytosol]
   Genes: (peg.179) or (peg.211) or (peg.655 and peg.656 and peg.657 and peg.658 and peg.659 and peg.660 and peg.661 and peg.662 and peg.663 and peg.889)

384. L-Glutamine-ABC transport (rxn05155), EC 3.6.3.21, 7.4.2.1
   H2O [cytosol] + ATP [cytosol] + L-Glutamine [extracellular] → ADP [cytosol] + Phosphate [cytosol] + L-Glutamine [cytosol] + H+ [cytosol]
   Genes: peg.1879

385. Dipeptide transport via ABC system (ala-leu) (rxn05544), EC 3.6.3.23, 3.A.1.5.-
   H2O [cytosol] + ATP [cytosol] + Ala-Leu [extracellular] → ADP [cytosol] + Phosphate [cytosol] + H+ [cytosol] + Ala-Leu [cytosol]
   Genes: (peg.179) or (peg.211) or (peg.655 and peg.656 and peg.657 and peg.658 and peg.659 and peg.660 and peg.661 and peg.662 and peg.663 and peg.889)

386. Deoxyribose transport via ABC system (rxn05549), EC 3.6.3.17
   H2O [cytosol] + ATP [cytosol] + Thyminose [extracellular] → ADP [cytosol] + Phosphate [cytosol] + H+ [cytosol] + Thyminose [cytosol]
   Genes: peg.249

387. magnesium transport in/out via permease (no H+) (rxn05616), EC 1.A.35.-.-
   Mg_Mg [extracellular] → Mg_Mg [cytosol]
   Genes: (peg.2477) or (peg.2514) or (peg.907)

388. 2,3-Dihydroxy-3-methylbutanoate:NADP+ oxidoreductase (isomerizing) (rxn02186), EC 1.1.1.86
   NADPH + H+ + ALCTT ⇌ NADP + 2,3-Dihydroxy-isovalerate  (cytosol)
   Genes: peg.2158

389. Gly-Cys ABC transporters (rxn12848), EC 3.A.1.5.-
   H2O [cytosol] + ATP [cytosol] + Gly-Cys [extracellular] → ADP [cytosol] + Phosphate [cytosol] + Gly-Cys [cytosol]
   Genes: (peg.179) or (peg.211) or (peg.655 and peg.656 and peg.657 and peg.658 and peg.659 and peg.660 and peg.661 and peg.662 and peg.663 and peg.889)

390. L-methionine R-oxide transport via ABC system (rxn05614)
   H2O [cytosol] + ATP [cytosol] + L-methionine R-oxide [extracellular] → ADP [cytosol] + Phosphate [cytosol] + H+ [cytosol] + L-methionine R-oxide [cytosol]
   Genes: peg.2605

391. choline transport via proton symport (rxn09692)
   H+ [extracellular] + Choline [extracellular] → H+ [cytosol] + Choline [cytosol]
   Genes: peg.2782

392. choline dehydrogenase (rxn10770), EC 1.1.1.1
   NAD + Choline ⇌ NADH + H+ + Betaine aldehyde  (cytosol)
   Genes: peg.2777

393. isopentadecanoyl-lipoteichoic acid synthesis (n=24), linked, glucose substituted (rxn10304), EC 2.4.1.52
   24 UDP-glucose + Isopentadecanoyllipoteichoic acid (n=24), linked, unsubstituted ⇌ 24 UDP + Isopentadecanoyllipoteichoic acid (n=24), linked, glucose substituted  (cytosol)
   Genes: (peg.533) or (peg.935 and peg.936)

394. iron (III) dicitrate transport via ABC system (rxn05557)
   H2O [cytosol] + ATP [cytosol] + 2 Citrate [extracellular] + fe3 [extracellular] → ADP [cytosol] + Phosphate [cytosol] + H+ [cytosol] + 2 Citrate [cytosol] + fe3 [cytosol]
   Genes: peg.592

395. Fe(II):oxygen oxidoreductase (rxn00056), EC 1.16.3.1
   O2 + 4 H+ + 4 Fe2+ ⇌ 2 H2O + 4 fe3  (cytosol)
   Genes: peg.2250

396. isoheptadecanoyl-UDP-glucosyltransferase (monoglucosyl) (rxn10283)
   UDP-glucose + 1,2-Diisoheptadecanoyl-sn-glycerol ⇌ UDP + Monoglucosyl-1,2 diisoheptadecanoylglycerol  (cytosol)
   Genes: peg.915

397. isoheptadecanoyl-UDP-glucosyltransferase (diglucosyl) (rxn10274)
   UDP-glucose + Monoglucosyl-1,2 diisoheptadecanoylglycerol ⇌ UDP + Diglucosyl-1,2 diisoheptadecanoylglycerol  (cytosol)
   Genes: peg.915

398. isoheptadecanoyl-lipoteichoic acid synthesis (n=24), linked, unsubstituted (rxn10292), EC 2.7.8.12
   24 CDPglycerol + Diglucosyl-1,2 diisoheptadecanoylglycerol ⇌ 24 CMP + Isoheptadecanoyllipoteichoic acid (n=24), linked, unsubstituted  (cytosol)
   Genes: INITIALGAPFILLING

399. isoheptadecanoyl-lipoteichoic acid synthesis (n=24), linked, N-acetylglucosamine substituted (rxn10310), EC 2.7.8.-
   24 UDP-N-acetylglucosamine + Isoheptadecanoyllipoteichoic acid (n=24), linked, unsubstituted ⇌ 24 UDP + Isoheptadecanoyllipoteichoic acid (n=24), linked, N-acetyl-D-glucosamine  (cytosol)
   Genes: peg.734

400. isoheptadecanoyl-lipoteichoic acid synthesis (n=24), unlinked, D-alanine substituted (rxn10319)
   24 ATP + 24 D-Alanine + Isoheptadecanoyllipoteichoic acid (n=24), linked, unsubstituted → 24 PPi + 24 AMP + Isoheptadecanoyllipoteichoic acid (n=24), linked, D-alanine substituted  (cytosol)
   Genes: peg.839

401. isoheptadecanoyl-lipoteichoic acid synthesis (n=24), linked, glucose substituted (rxn10301), EC 2.4.1.52
   24 UDP-glucose + Isoheptadecanoyllipoteichoic acid (n=24), linked, unsubstituted ⇌ 24 UDP + Isoheptadecanoyllipoteichoic acid (n=24), linked, glucose substituted  (cytosol)
   Genes: (peg.533) or (peg.935 and peg.936)

402. Hypoxanthine ion-coupled transport (rxn05201)
   H+ [extracellular] + HYXN [extracellular] ⇌ H+ [cytosol] + HYXN [cytosol]
   Genes: peg.2373

403. ATP:lipoate adenylyltransferase (rxn07584), EC 2.7.7.63
   ATP + H+ + Lipoate ⇌ PPi + Lipoyl-AMP  (cytosol)
   Genes: (peg.1579) or (peg.312) or (peg.556) or (peg.925)

404. rxn03906, EC 1.14.13.1
   NADH + O2 + 2 H+ + 1-Hydroxy-2-naphthoate → H2O + NAD + CO2 + 1,2-Naphthalenediol  (cytosol)
   Genes: peg.2432

405. 2',3'-Cyclic GMP 3'-nucleotidohydrolase (rxn03483), EC 3.1.4.16
   H2O + 2',3'-Cyclic GMP → Gp  (cytosol)
   Genes: (peg.121) or (peg.922)

406. NCAIR synthetase and NCAIR mutase (rxn05229)
   ATP + H2CO3 + AIR → ADP + Phosphate + H+ + 5'-Phosphoribosyl-4-carboxy-5-aminoimidazole  (cytosol)
   Genes: peg.967 and peg.968

407. ATP synthase (four protons for one ATP) (rxn10042), EC 3.6.3.14, 7.1.2.2
   ADP [cytosol] + Phosphate [cytosol] + 4 H+ [extracellular] ⇌ H2O [cytosol] + ATP [cytosol] + 3 H+ [cytosol]
   Genes: peg.2211 and peg.2212 and peg.2213 and peg.2214 and peg.2215 and peg.2216 and peg.2217 and peg.2218 and peg.2219

408. arsenobetaine transport in via proton symport (rxn05505)
   H+ [extracellular] + ARSENOBETAINE [extracellular] ⇌ H+ [cytosol] + ARSENOBETAINE [cytosol]
   Genes: (peg.1286) or (peg.2304)

409. ATP:Sedoheptulose 7-phosphate 1-phosphotransferase (rxn01343), EC 2.7.1.11
   ATP + Sedoheptulose7-phosphate ⇌ ADP + Sedoheptulose 1,7-bisphosphate  (cytosol)
   Genes: peg.1641

410. isopentadecanoyl-UDP-glucosyltransferase (monoglucosyl) (rxn10286)
   UDP-glucose + 1,2-Diisopentadecanoyl-sn-glycerol ⇌ UDP + Monoglucosyl-1,2 diisopentadecanoylglycerol  (cytosol)
   Genes: peg.915

411. isopentadecanoyl-UDP-glucosyltransferase (diglucosyl) (rxn10277)
   UDP-glucose + Monoglucosyl-1,2 diisopentadecanoylglycerol ⇌ UDP + Diglucosyl-1,2 diisopentadecanoylglycerol  (cytosol)
   Genes: peg.915

412. Vitamin ABC transport (rxn05187)
   H2O [cytosol] + ATP [cytosol] + Vitamin B12 [extracellular] → ADP [cytosol] + Phosphate [cytosol] + H+ [cytosol] + Vitamin B12 [cytosol]
   Genes: peg.591

413. salicylate,NADH:oxygen oxidoreductase (rxn04745), EC 1.14.13.1
   NADH + O2 + 2 H+ + 4-Hydroxymethylsalicylate → H2O + NAD + CO2 + 4-Hydroxymethylcatechol  (cytosol)
   Genes: peg.2432

414. Imidazole acetaldehyde:NAD+ oxidoreductase (rxn02853), EC 1.2.1.3
   H2O + NAD + Imidazole acetaldehyde ⇌ NADH + 2 H+ + 4-Imidazoleacetate  (cytosol)
   Genes: (peg.2024) or (peg.2231)

415. SERt2 (rxn05307), EC 2.A.42.-.-
   L-Serine [extracellular] + H+ [extracellular] ⇌ L-Serine [cytosol] + H+ [cytosol]
   Genes: (peg.1637) or (peg.2584)

416. Potassium ABC transporter (rxn10168), EC 3.6.3.10, 3.6.3.12, 7.2.2.d
   H2O [cytosol] + ATP [cytosol] + K+ [extracellular] → ADP [cytosol] + Phosphate [cytosol] + H+ [cytosol] + K+ [cytosol]
   Genes: peg.2181 and peg.2182 and peg.2183

417. isohexadecanoyl-UDP-glucosyltransferase (monoglucosyl) (rxn10288)
   UDP-glucose + 1,2-Diisohexadecanoyl-sn-glycerol ⇌ UDP + Monoglucosyl-1,2 diisohexadecanoylglycerol  (cytosol)
   Genes: peg.915

418. isohexadecanoyl-UDP-glucosyltransferase (diglucosyl) (rxn10279)
   UDP-glucose + Monoglucosyl-1,2 diisohexadecanoylglycerol ⇌ UDP + Diglucosyl-1,2 diisohexadecanoylglycerol  (cytosol)
   Genes: peg.915

419. Fe(III)dicitrate-ABC transport (rxn05189), EC 3.6.3.34, 7.2.2.r
   H2O [cytosol] + ATP [cytosol] + Fe(III)dicitrate [extracellular] → ADP [cytosol] + Phosphate [cytosol] + H+ [cytosol] + Fe(III)dicitrate [cytosol]
   Genes: peg.592

420. Orthophosphate-ABC transport (rxn05145), EC 3.6.3.27, 3.A.1.7.-, 7.3.2.1
   H2O [cytosol] + ATP [cytosol] + Phosphate [extracellular] ⇌ ADP [cytosol] + 2 Phosphate [cytosol] + H+ [cytosol]
   Genes: peg.1304 and peg.1306 and peg.1308 and peg.1305

421. 3-Oxooctodecanoyl-ACP:malonyl-[acyl-carrier-protein] C-acyltransferase (decarboxylating) (rxn05460), EC 2.3.1.0
   H+ + hexadecanoyl-acp + Malonyl-acyl-carrierprotein- → CO2 + ACP + 3-Oxooctodecanoyl-ACP  (cytosol)
   Genes: peg.886 and peg.887

422. 3-Hydroxyoctodecanoyl-ACP:NADP+ oxidoreductase (rxn05461), EC 1.1.1.0
   NADPH + H+ + 3-Oxooctodecanoyl-ACP ⇌ NADP + 3-Hydroxyoctodecanoyl-ACP  (cytosol)
   Genes: peg.1164

423. trans-Octodec-2-enoyl-ACP hydro-lyase (rxn05462), EC 4.2.1.0
   3-Hydroxyoctodecanoyl-ACP ⇌ H2O + trans-Octodec-2-enoyl-ACP  (cytosol)
   Genes: peg.2207

424. trans-Octodec-2-enoyl-ACP:NAD+ oxidoreductase (A-specific) (rxn05464), EC 1.3.1.0
   NADH + H+ + trans-Octodec-2-enoyl-ACP → NAD + Octodecanoyl-ACP  (cytosol)
   Genes: peg.909

425. myristoyl-UDP-glucosyltransferase (monoglucosyl) (rxn10281)
   UDP-glucose + 1,2-Diacyl-sn-glycerol ditetradecanoyl ⇌ UDP + Monoglucosyl-1,2 dimyristoylglycerol  (cytosol)
   Genes: peg.915

426. myristoyl-UDP-glucosyltransferase (diglucosyl) (rxn10272)
   UDP-glucose + Monoglucosyl-1,2 dimyristoylglycerol ⇌ UDP + Diglucosyl-1,2 dimyristoylglycerol  (cytosol)
   Genes: peg.915

427. iron (II) transport via ABC system (rxn05555)
   H2O [cytosol] + ATP [cytosol] + Fe2+ [extracellular] → ADP [cytosol] + Phosphate [cytosol] + H+ [cytosol] + Fe2+ [cytosol]
   Genes: (peg.2712) or (peg.2748)

428. (S)-3-Hydroxytetradecanoyl-CoA hydro-lyase (rxn03241), EC 4.2.1.17
   (S)-3-Hydroxytetradecanoyl-CoA ⇌ H2O + (2E)-Tetradecenoyl-CoA  (cytosol)
   Genes: peg.206

429. acyl-CoA dehydrogenase (tetradecanoyl-CoA) (rxn10014), EC 1.3.99.3
   NADH + H+ + (2E)-Tetradecenoyl-CoA → NAD + Myristoyl-CoA  (cytosol)
   Genes: (peg.152) or (peg.2409 and peg.2410)

430. arsenite transporter via uniport (rxn05507)
   Arsenite [cytosol] ⇌ Arsenite [extracellular]
   Genes: peg.1786

431. UDPglucose pyrophosphohydrolase (rxn00212), EC 3.6.1.8
   H2O + UDP-glucose → Glucose-1-phosphate + UMP  (cytosol)
   Genes: peg.827

432. betaine (glycine betaine) transport in/out via proton symport (rxn05579), EC 2.A.1.6.-
   H+ [extracellular] + BET [extracellular] ⇌ H+ [cytosol] + BET [cytosol]
   Genes: (peg.1286) or (peg.2304)

433. myristoyl-lipoteichoic acid synthesis (n=24), linked, glucose substituted (rxn10299), EC 2.4.1.52
   24 UDP-glucose + Myristoyllipoteichoic acid (n=24), linked, unsubstituted ⇌ 24 UDP + Myristoyllipoteichoic acid (n=24), linked, glucose substituted  (cytosol)
   Genes: (peg.533) or (peg.935 and peg.936)

434. Gly-Try ABC transporters (rxn12851), EC 3.A.1.5.-
   H2O [cytosol] + ATP [cytosol] + Gly-Tyr [extracellular] → ADP [cytosol] + Phosphate [cytosol] + Gly-Tyr [cytosol]
   Genes: (peg.179) or (peg.211) or (peg.655 and peg.656 and peg.657 and peg.658 and peg.659 and peg.660 and peg.661 and peg.662 and peg.663 and peg.889)

435. alpha-ketoglutarate/malate transporter (rxn09699)
   2-Oxoglutarate [cytosol] + L-Malate [extracellular] ⇌ 2-Oxoglutarate [extracellular] + L-Malate [cytosol]
   Genes: peg.2870

436. FACOAL140(ISO) (rxn05247), EC 6.2.1.3
   ATP + CoA + H+ + fa1 → PPi + AMP + fa1coa  (cytosol)
   Genes: (peg.208) or (peg.543)

437. Biotin ABC transporter (rxn05223)
   H2O [cytosol] + ATP [cytosol] + BIOT [extracellular] → ADP [cytosol] + Phosphate [cytosol] + H+ [cytosol] + BIOT [cytosol]
   Genes: peg.2406

438. NADH dehydrogenase (ubiquinone-8 ) (rxn08975), EC 1.6.5.2, 1.6.5.3, 1.6.5.9
   NADH + H+ + Ubiquinone-8 → NAD + Ubiquinol-8  (cytosol)
   Genes: (peg.414) or (peg.842) or (peg.845)

439. Dipeptide transport via ABC system (gly-glu) (rxn05534)
   H2O [cytosol] + ATP [cytosol] + gly-glu-L [extracellular] → ADP [cytosol] + Phosphate [cytosol] + H+ [cytosol] + gly-glu-L [cytosol]
   Genes: (peg.179) or (peg.211) or (peg.655 and peg.656 and peg.657 and peg.658 and peg.659 and peg.660 and peg.661 and peg.662 and peg.663 and peg.889)

440. Spermidine-ABC transport (rxn05175), EC 3.6.3.31
   H2O [cytosol] + ATP [cytosol] + Spermidine [extracellular] → ADP [cytosol] + Phosphate [cytosol] + H+ [cytosol] + Spermidine [cytosol]
   Genes: peg.1004 and peg.1005 and peg.1006 and peg.1007

441. manganese transport in via proton symport (rxn05618), EC 2.A.55.-.-
   Mn2+ [extracellular] + H+ [extracellular] → Mn2+ [cytosol] + H+ [cytosol]
   Genes: peg.1010

442. formate transport in via proton symport (rxn05559)
   Formate [extracellular] + H+ [extracellular] ⇌ Formate [cytosol] + H+ [cytosol]
   Genes: (peg.2541) or (peg.283)

443. Formate:NAD+ oxidoreductase (rxn00371), EC 1.2.1.2
   NAD + Formate → NADH + CO2  (cytosol)
   Genes: (peg.154) or (peg.2404) or (peg.2436)

444. rxn07468, EC 1.14.99.-
   Dehydrosqualene → 6 H+ + 4,4'-Diaponeurosporene  (cytosol)
   Genes: peg.2724

445. Urea-1-carboxylate amidohydrolase (rxn00002), EC 3.5.1.54
   H2O + 3 H+ + Allophanate → 2 CO2 + 2 NH3  (cytosol)
   Genes: peg.1726 and peg.1727

446. Manganese-ABC transport (rxn05149), EC 3.6.3.35, 3.A.1.15.-, 7.2.2.c
   H2O [cytosol] + ATP [cytosol] + Mn2+ [extracellular] → ADP [cytosol] + Phosphate [cytosol] + Mn2+ [cytosol] + H+ [cytosol]
   Genes: peg.610 and peg.611 and peg.612

447. molybdate transport via ABC system (rxn05619), EC 3.6.3.29, 3.A.1.8.-
   H2O [cytosol] + ATP [cytosol] + Molybdate [extracellular] → ADP [cytosol] + Phosphate [cytosol] + H+ [cytosol] + Molybdate [cytosol]
   Genes: peg.2401 and peg.2402 and peg.2403

448. (S)-3-Hydroxyhexadecanoyl-CoA:NAD+ oxidoreductase (rxn03239), EC 1.1.1.35
   NAD + (S)-3-Hydroxyhexadecanoyl-CoA ⇌ NADH + H+ + 3-Oxopalmitoyl-CoA  (cytosol)
   Genes: (peg.206) or (peg.2478)

449. D-serine transport in/out via proton symport (rxn05649), EC 2.A.3.1.-
   H+ [extracellular] + D-Serine [extracellular] ⇌ H+ [cytosol] + D-Serine [cytosol]
   Genes: (peg.1637) or (peg.2584)

450. Zinc-ABC transport (rxn05150), EC 3.A.1.15.-, 7.2.2.s
   H2O [cytosol] + ATP [cytosol] + Zn2+ [extracellular] → ADP [cytosol] + Phosphate [cytosol] + Zn2+ [cytosol] + H+ [cytosol]
   Genes: peg.1603 and peg.1604

451. ATP:nicotinamide-nucleotide adenylyltransferase (rxn00105), EC 2.7.7.18
   ATP + Nicotinamide ribonucleotide ⇌ NAD + PPi  (cytosol)
   Genes: peg.1712

452. L-lysine reversible transport via proton symport (rxn09674)
   L-Lysine [extracellular] + H+ [extracellular] → L-Lysine [cytosol] + H+ [cytosol]
   Genes: peg.1570

453. potassium transport out via proton antiport (rxn05596), EC 2.A.37.-.-
   H+ [extracellular] + K+ [cytosol] ⇌ H+ [cytosol] + K+ [extracellular]
   Genes: peg.991

454. (S)-Hydroxyoctanoyl-CoA:NAD+ oxidoreductase (rxn03246), EC 1.1.1.35
   NAD + (S)-Hydroxyoctanoyl-CoA ⇌ NADH + H+ + 3-Oxooctanoyl-CoA  (cytosol)
   Genes: (peg.206) or (peg.2478)

455. 4-Nitrophenyl phosphate phosphohydrolase (rxn02166), EC 3.1.3.1
   H2O + 4-Nitrophenyl phosphate → Phosphate + H+ + PNP  (cytosol)
   Genes: peg.2802

456. FACOAL150(anteiso) (rxn05248), EC 6.2.1.3
   ATP + CoA + H+ + fa4 → PPi + AMP + fa4coa  (cytosol)
   Genes: (peg.208) or (peg.543)

457. (S)-3-hydroxyacyl-CoA:NAD+ oxidoreductase (rxn04750), EC 1.1.1.35
   NAD + (3S)-3-Hydroxyadipyl-CoA ⇌ NADH + H+ + 3-Oxoadipyl-CoA  (cytosol)
   Genes: (peg.206) or (peg.2478)

458. 4-Aminobutyraldehyde:NAD+ oxidoreductase (rxn01459), EC 1.2.1.3
   H2O + NADP + 4-Aminobutanal ⇌ NADPH + 2 H+ + GABA  (cytosol)
   Genes: (peg.2024) or (peg.2231)

459. 4-aminobutanal:NAD+ 1-oxidoreductase (rxn01851), EC 1.2.1.3
   H2O + NAD + 4-Aminobutanal ⇌ NADH + 2 H+ + GABA  (cytosol)
   Genes: (peg.2024) or (peg.2231)

460. (S)-3-Hydroxydodecanoyl-CoA:NAD+ oxidoreductase (rxn03242), EC 1.1.1.35
   NAD + (S)-3-Hydroxydodecanoyl-CoA ⇌ NADH + H+ + 3-Oxododecanoyl-CoA  (cytosol)
   Genes: (peg.206) or (peg.2478)

461. Dipeptide transport via ABC system (cgly) (rxn05539), EC 3.6.3.23, 3.A.1.5.-
   H2O [cytosol] + ATP [cytosol] + Cys-Gly [extracellular] → ADP [cytosol] + Phosphate [cytosol] + H+ [cytosol] + Cys-Gly [cytosol]
   Genes: (peg.179) or (peg.211) or (peg.655 and peg.656 and peg.657 and peg.658 and peg.659 and peg.660 and peg.661 and peg.662 and peg.663 and peg.889)

462. palmitoyl-UDP-glucosyltransferase (monoglucosyl) (rxn10280)
   UDP-glucose + 1,2-Diacyl-sn-glycerol dihexadecanoyl ⇌ UDP + Monoglucosyl-1,2 dipalmitoylglycerol  (cytosol)
   Genes: peg.915

463. palmitoyl-UDP-glucosyltransferase (diglucosyl) (rxn10271)
   UDP-glucose + Monoglucosyl-1,2 dipalmitoylglycerol ⇌ UDP + Diglucosyl-1,2 dipalmitoylglycerol  (cytosol)
   Genes: peg.915

464. Arsenate transporter (rxn05506)
   Arsenate [cytosol] → Arsenate [extracellular]
   Genes: peg.1786

465. palmitoyl-lipoteichoic acid synthesis (n=24), linked, N-acetylglucosamine substituted (rxn10307), EC 2.7.8.-
   24 UDP-N-acetylglucosamine + Palmitoyllipoteichoic acid (n=24), linked, unsubstituted ⇌ 24 UDP + Palmitoyllipoteichoic acid (n=24), linked, N-acetyl-D-glucosamine  (cytosol)
   Genes: peg.734

466. myristoyl-lipoteichoic acid synthesis (n=24), linked, N-acetylglucosamine substituted (rxn10308), EC 2.7.8.-
   24 UDP-N-acetylglucosamine + Myristoyllipoteichoic acid (n=24), linked, unsubstituted ⇌ 24 UDP + Myristoyllipoteichoic acid (n=24), linked, N-acetyl-D-glucosamine  (cytosol)
   Genes: peg.734

467. FACOAL150(ISO) (rxn05249), EC 6.2.1.3
   ATP + CoA + H+ + fa3 → PPi + AMP + fa3coa  (cytosol)
   Genes: (peg.208) or (peg.543)

468. Choline ABC transport (rxn05184)
   H2O [cytosol] + ATP [cytosol] + Choline sulfate [extracellular] → ADP [cytosol] + Phosphate [cytosol] + H+ [cytosol] + Choline sulfate [cytosol]
   Genes: peg.2594 and peg.2595 and peg.2596 and peg.2597

469. 4-oxalocrotonate tautomerase (rxn02788), EC 5.3.2.-
   2-Hydroxymuconate ⇌ 4-Oxalocrotonate  (cytosol)
   Genes: peg.1300

470. Potassium uptake (rxn05206), EC 1.A.1.-.-
   K+ [extracellular] ⇌ K+ [cytosol]
   Genes: peg.347

471. Dipeptide transport via ABC system (ala-glu) (rxn05541), EC 3.A.1.5.-
   H2O [cytosol] + ATP [cytosol] + ala-L-glu-L [extracellular] → ADP [cytosol] + Phosphate [cytosol] + H+ [cytosol] + ala-L-glu-L [cytosol]
   Genes: (peg.179) or (peg.211) or (peg.655 and peg.656 and peg.657 and peg.658 and peg.659 and peg.660 and peg.661 and peg.662 and peg.663 and peg.889)

472. Dipeptide transport via ABC system (gly-gln) (rxn05547), EC 3.6.3.23, 3.A.1.5.-
   H2O [cytosol] + ATP [cytosol] + Gly-Gln [extracellular] → ADP [cytosol] + Phosphate [cytosol] + H+ [cytosol] + Gly-Gln [cytosol]
   Genes: (peg.179) or (peg.211) or (peg.655 and peg.656 and peg.657 and peg.658 and peg.659 and peg.660 and peg.661 and peg.662 and peg.663 and peg.889)

473. L-Methionine ABC transport (rxn05219), EC 3.6.3.22
   H2O [cytosol] + ATP [cytosol] + L-Methionine [extracellular] → ADP [cytosol] + Phosphate [cytosol] + L-Methionine [cytosol] + H+ [cytosol]
   Genes: peg.2605 and peg.425 and peg.809 and peg.424 and peg.808 and peg.426 and peg.819

474. Branched chain amino acid:H+ symporter (Isoleucine) (rxn05244)
   H+ [extracellular] + L-Isoleucine [extracellular] ⇌ H+ [cytosol] + L-Isoleucine [cytosol]
   Genes: (peg.1330) or (peg.163) or (peg.284)

475. isotetradecanoyl-UDP-glucosyltransferase (monoglucosyl) (rxn10285)
   UDP-glucose + 1,2-Diisotetradecanoyl-sn-glycerol ⇌ UDP + Monoglucosyl-1,2 diisotetradecanoylglycerol  (cytosol)
   Genes: peg.915

476. isotetradecanoyl-UDP-glucosyltransferase (diglucosyl) (rxn10276)
   UDP-glucose + Monoglucosyl-1,2 diisotetradecanoylglycerol ⇌ UDP + Diglucosyl-1,2 diisotetradecanoylglycerol  (cytosol)
   Genes: peg.915

477. isotetradecanoyl-lipoteichoic acid synthesis (n=24), linked, N-acetylglucosamine substituted (rxn10312), EC 2.7.8.-
   24 UDP-N-acetylglucosamine + Isotetradecanoyllipoteichoic acid (n=24), linked, unsubstituted ⇌ 24 UDP + Isotetradecanoyllipoteichoic acid (n=24), linked, N-acetyl-D-glucosamine  (cytosol)
   Genes: peg.734

478. Dipeptide transport via ABC system (gly-asn) (rxn05546), EC 3.A.1.5.-
   H2O [cytosol] + ATP [cytosol] + gly-asn-L [extracellular] → ADP [cytosol] + Phosphate [cytosol] + H+ [cytosol] + gly-asn-L [cytosol]
   Genes: (peg.179) or (peg.211) or (peg.655 and peg.656 and peg.657 and peg.658 and peg.659 and peg.660 and peg.661 and peg.662 and peg.663 and peg.889)

479. (S)-Hydroxydecanoyl-CoA:NAD+ oxidoreductase (rxn03244), EC 1.1.1.35
   NAD + (S)-Hydroxydecanoyl-CoA ⇌ NADH + H+ + 3-Oxodecanoyl-CoA  (cytosol)
   Genes: (peg.206) or (peg.2478)

480. FACOAL170(anteiso) (rxn05251), EC 6.2.1.3
   ATP + CoA + H+ + fa12 → PPi + AMP + fa12coa  (cytosol)
   Genes: (peg.208) or (peg.543)

481. Maltotriose transport via ABC system (rxn05608), EC 3.6.3.18
   H2O [cytosol] + ATP [cytosol] + Amylotriose [extracellular] → ADP [cytosol] + Phosphate [cytosol] + H+ [cytosol] + Amylotriose [cytosol]
   Genes: peg.186 and peg.187 and peg.188 and peg.189

482. GTP 7,8-8,9-dihydrolase (rxn00299), EC 3.5.4.16
   H2O + GTP → Formate + H+ + 7,8-Dihydroneopterin 3'-triphosphate  (cytosol)
   Genes: peg.534

483. 2-Amino-4-hydroxy-6-(erythro-1,2,3-trihydroxypropyl) (rxn03167), EC 3.1.3.1
   3 H2O + 7,8-Dihydroneopterin 3'-triphosphate → 3 Phosphate + 3 H+ + Dihydroneopterin  (cytosol)
   Genes: peg.2802